The Consensus Genome-Scale Metabolic Model of Yeast (hongzhonglu/digital_cell_course): Glycosylphosphatidylinositol (gpi)-anchor biosynthesis
Organism: Saccharomyces cerevisiae S288C
3 reactions and 4 genes.

- 6-(N-acetyl-alpha-D-glucosaminyl)-1-phosphatidyl-1D-myo-inositol + H2O <-> 6-(alpha-D-glucosaminyl)-1-phosphatidyl-1D-myo-inositol + acetate + H+ in the endoplasmic reticulum. GPI-anchor assembly, step 2 (EC 3.5.1.89), encoded by GPI12. PMID 10085243. alternative MetaNetX ID MNXR95258 (PR #220) | KEGG ID curated (PR #220)
- 6-O-{alpha-D-mannosyl-(1->6)-2-O-[(2-aminoethyl)phosphoryl]-alpha-D-mannosyl-(1->4)-alpha-D-glucosaminyl}-O-acyl-1-phosphatidyl-1D-myo-inositol + dolichyl D-mannosyl phosphate <-> 6-O-{alpha-D-mannosyl-(1->2)-alpha-D-mannosyl-(1->6)-2-O-[(2-aminoethyl)phosphoryl]-alpha-D-mannosyl-(1->4)-alpha-D-glucosaminyl}-O-acyl-1-phosphatidyl-1D-myo-inositol in the endoplasmic reticulum. GPI-anchor assembly, step 8 (EC 2.4.1.-), encoded by GPI10. PMID 11102867.
- 6-O-{alpha-D-mannosyl-(1->2)-alpha-D-mannosyl-(1->6)-2-O-[(2-aminoethyl)phosphoryl]-alpha-D-mannosyl-(1->4)-alpha-D-glucosaminyl}-O-acyl-1-phosphatidyl-1D-myo-inositol + phosphatidylethanolamine backbone <-> 6-[6-(2-aminoethylphosphoryl)-alpha-mannosyl-(1->6)-2-(2-aminoethylphosphoryl)-alpha-mannosyl-(1->6)-alpha-2-(2-aminoethylphosphoryl)mannosyl-(1->4)-alpha-glucosaminyl]-O-acyl-1-phosphatidyl-1D-myo-inositol + diglyceride backbone in the endoplasmic reticulum. GPI-anchor assembly, step 9 (EC 2.-.-.-), encoded by GPI11 or GPI13. PMID 10793139.

Genes: GPI12, GPI10, GPI11, GPI13